One subsystem of AGORA2 Lachnoclostridium nov ERR1022387, a genome-scale metabolic model of Lachnoclostridium nov ERR1022387, version 2.01: 7 reactions and 11 genes.
Reactions are grouped by the subsystem they have in other AGORA2 strains.

1. Alanine Racemase, EC 5.1.1.1
   L-alanine <=> D-alanine  (cytoplasm)
   Genes: ERR1022387.contigs.RAST.CDS.2733 or ERR1022387.contigs.RAST.CDS.195

2. D-alanine--D-alanine ligase (EC 6.3.2.4)
   2 D-alanine + ATP => ADP + D-Alanyl-D-alanine + proton + hydrogenphosphate  (cytoplasm)

3. Argininosuccinate Synthase, EC 6.3.4.5
   L-aspartate + ATP + L-citrulline => AMP + N(omega)-(L-Arginino)succinate + proton + Diphosphate  (cytoplasm)
   Genes: ERR1022387.contigs.RAST.CDS.2623

4. Argininosuccinate Lyase, EC 4.3.2.1
   N(omega)-(L-Arginino)succinate <=> L-arginine + Fumarate  (cytoplasm)
   Genes: ERR1022387.contigs.RAST.CDS.932

5. Asparagine Synthase (Glutamine-Hydrolysing), EC 6.3.5.4
   L-aspartate + ATP + L-glutamine + Water => AMP + L-asparagine + L-glutamate + proton + Diphosphate  (cytoplasm)
   Genes: ERR1022387.contigs.RAST.CDS.1943 or ERR1022387.contigs.RAST.CDS.453 or ERR1022387.contigs.RAST.CDS.919

6. Aspartate Transaminase, EC 2.6.1.1
   2-Oxoglutarate + L-aspartate <=> L-glutamate + Oxaloacetate  (cytoplasm)
   Genes: ERR1022387.contigs.RAST.CDS.1569 or ERR1022387.contigs.RAST.CDS.2703 or ERR1022387.contigs.RAST.CDS.2576

7. asparagine synthetase, EC 6.3.1.1
   L-aspartate + ATP + Ammonium => AMP + L-asparagine + proton + Diphosphate  (cytoplasm)
   Genes: ERR1022387.contigs.RAST.CDS.624

Genes: ERR1022387.contigs.RAST.CDS.2733, ERR1022387.contigs.RAST.CDS.195, ERR1022387.contigs.RAST.CDS.932, ERR1022387.contigs.RAST.CDS.2623, ERR1022387.contigs.RAST.CDS.1943, ERR1022387.contigs.RAST.CDS.453, ERR1022387.contigs.RAST.CDS.919, ERR1022387.contigs.RAST.CDS.624, ERR1022387.contigs.RAST.CDS.1569, ERR1022387.contigs.RAST.CDS.2703, ERR1022387.contigs.RAST.CDS.2576

Subsystem: Alanine and aspartate metabolism